Unassigned in Exiguobacterium aurantiacum DSM 6208
Subsystem of AGORA 1.03 Exiguobacterium aurantiacum DSM 6208, a genome-scale metabolic model of Exiguobacterium aurantiacum DSM 6208. It holds 6 reactions and 7 genes.

- ATP + proton + propionate => Propinol adenylate + Diphosphate in the cytosol. Propanoate:CoA ligase (AMP-forming) irreversible, encoded by g.241173.CDS.1429.
- Propinol adenylate + Coenzyme A <=> AMP + proton + Propanoyl-CoA in the cytosol. Propinol Adenylate:Coa Ligase (AMP-Forming) Ec:6.2.1.17 Ec:6.2.1.1, encoded by g.241173.CDS.1429.
- D-Glyceraldehyde + Water + Nicotinamide adenine dinucleotide <=> D-glycerate + 2 proton + Nicotinamide adenine dinucleotide - reduced in the cytosol. D-Glyceraldehyde:NAD+ Oxidoreductase Ec:1.2.1.3, encoded by g.241173.CDS.2113 or g.241173.CDS.2033 or g.241173.CDS.216.
- ATP + D-glycerate => 3-Phospho-D-glycerate + ADP + proton in the cytosol. ATP:(R)-Glycerate 3-Phosphotransferase Ec:2.7.1.31, encoded by g.241173.CDS.1256 or g.241173.CDS.756.
- Isocitrate + Nicotinamide adenine dinucleotide phosphate <=> oxalatosuccinate(3-) + proton + Nicotinamide adenine dinucleotide phosphate - reduced in the cytosol. Isocitrate:NADP+ Oxidoreductase (Decarboxylating) Ec:1.1.1.42, encoded by g.241173.CDS.1581.
- oxalatosuccinate(3-) + proton => 2-Oxoglutarate + carbon dioxide in the cytosol. Oxalosuccinate:NADP+ Oxidoreductase (Decarboxylating) Ec:1.1.1.42, encoded by g.241173.CDS.1581.